Cardiolipin Biosynthesis CL(a-13:0/i-13:0/i-14:0/i-20:0) (SMP0045734, PW046640)

Organism: Homo sapiens
Category: Disease

Summary
Cardiolipin (CL) is an important component of the inner mitochondrial membrane where it constitutes about 20% of the total lipid composition. It is essential for the optimal function of numerous enzymes that are involved in mitochondrial energy metabolism. (Wikipedia) Cardiolipin biosynthesis occurs mainly in the mitochondria, but there also exists an alternative synthesis route for CDP-diacylglycerol that takes place in the endoplasmic reticulum. This second route may supplement this pathway. All membrane-localized enzymes are coloured dark green in the image. First, dihydroxyacetone phosphate (or glycerone phosphate) from glycolysis is used by the cytosolic enzyme glycerol-3-phosphate dehydrogenase [NAD(+)] to synthesize sn-glycerol 3-phosphate. Second, the mitochondrial outer membrane enzyme glycerol-3-phosphate acyltransferase esterifies an acyl-group to the sn-1 position of sn-glycerol 3-phosphate to form 1-acyl-sn-glycerol 3-phosphate (lysophosphatidic acid or LPA). Third, the enzyme 1-acyl-sn-glycerol-3-phosphate acyltransferase converts LPA into phosphatidic acid (PA or 1,2-diacyl-sn-glycerol 3-phosphate) by esterifying an acyl-group to the sn-2 position of the glycerol backbone. PA is then transferred to the inner mitochondrial membrane to continue cardiolipin synthesis. Fourth, magnesium-dependent phosphatidate cytidylyltransferase catalyzes the conversion of PA into CDP-diacylglycerol. Fifth, CDP-diacylglycerol--glycerol-3-phosphate 3-phosphatidyltransferase synthesizes phosphatidylglycerophosphate (PGP). Sixth, phosphatidylglycerophosphatase and protein-tyrosine phosphatase dephosphorylates PGP to form phosphatidylglycerol (PG). Last, cardiolipin synthase catalyzes the synthesis of cardiolipin by transferring a phosphatidyl group from a second CDP-diacylglycerol to PG. It requires a divalent metal cation cofactor. Newly synthesized cardiolipins undergo remodeling, a process carried out by the enzyme tafazzin. A mutated tafazzin gene disrupts this post-synthetic remodeling and causes Barth syndrome (BTHS), an X-linked human disease (PMID: 16973164). BTHS patients seem to lack acyl specificity and consequently, many potential cardiolipin species can exist (PMID: 16226238).

Steps
1. NADH + Dihydroxyacetone phosphate + Hydrogen Ion => NAD + Glycerol 3-phosphate; catalysed by Glycerol-3-phosphate dehydrogenase [NAD(+)], cytoplasmic (GPD1)
2. Anteisotridecanoyl-CoA + Glycerol 3-phosphate => Coenzyme A + LPA(a-13:0/0:0); catalysed by Glycerol-3-phosphate acyltransferase 1, mitochondrial (GPAM)
3. LPA(a-13:0/0:0) + Isotridecanoyl-CoA => Coenzyme A + PA(a-13:0/i-13:0); catalysed by 1-acyl-sn-glycerol-3-phosphate acyltransferase epsilon (AGPAT5)
4. Cytidine triphosphate + PA(a-13:0/i-13:0) => CDP-DG(a-13:0/i-13:0) + Pyrophosphate; catalysed by Phosphatidate cytidylyltransferase 2 (CDS2); EC 2.7.7.41
5. CDP-DG(a-13:0/i-13:0) + Glycerol 3-phosphate => Cytidine monophosphate + PGP(a-13:0/i-13:0); catalysed by CDP-diacylglycerol--glycerol-3-phosphate 3-phosphatidyltransferase, mitochondrial (PGS1); EC 2.7.8.5
6. PGP(a-13:0/i-13:0) + Water => PG(a-13:0/i-13:0) + Phosphate; catalysed by Phosphatidylglycerophosphatase and protein-tyrosine phosphatase 1 (PTPMT1)
7. CDP-DG(i-14:0/i-20:0) + PG(a-13:0/i-13:0) => Cytidine monophosphate + CL(a-13:0/i-13:0/i-14:0/i-20:0); catalysed by Cardiolipin synthase (CRLS1)

Linked pathways
Glycolysis via Dihydroxyacetone phosphate

Proteins
Phosphatidate cytidylyltransferase 2 (CDS2, O95674); Cardiolipin synthase (CRLS1, Q9UJA2); CDP-diacylglycerol--glycerol-3-phosphate 3-phosphatidyltransferase, mitochondrial (PGS1, Q32NB8); Glycerol-3-phosphate acyltransferase 1, mitochondrial (GPAM, Q9HCL2); Glycerol-3-phosphate dehydrogenase [NAD(+)], cytoplasmic (GPD1, P21695); Phosphatidylglycerophosphatase and protein-tyrosine phosphatase 1 (PTPMT1, Q8WUK0); 1-acyl-sn-glycerol-3-phosphate acyltransferase epsilon (AGPAT5, Q9NUQ2)

Metabolites
Anteisotridecanoyl-CoA; CDP-DG(a-13:0/i-13:0); CDP-DG(i-14:0/i-20:0); CL(a-13:0/i-13:0/i-14:0/i-20:0); Coenzyme A; Cytidine monophosphate; Cytidine triphosphate; Dihydroxyacetone phosphate; Glycerol 3-phosphate; Hydrogen Ion; Isotridecanoyl-CoA; LPA(a-13:0/0:0); NAD; NADH; PA(a-13:0/i-13:0); PG(a-13:0/i-13:0); PGP(a-13:0/i-13:0); Phosphate; Pyrophosphate; Water

References
PMID 16678169, PMID 21173190, PMID 22409430, PMID 18238778, PMID 16460752, PMID 24549054, PMID 7772607, PMID 14702039, PMID 17974005